Pathway: Biosynthesis of cofactors - Xanthomonas oryzae pv. oryzae PXO99A (part 2 of 2)
KEGG pathway xop01240
Organism: Xanthomonas oryzae pv. oryzae PXO99A (Prokaryotes > Bacteria > other Gammaproteobacteria > Xanthomonas)
Derived from the reference map by orthology, which does not show that the pathway is active here.

Pimeloyl-ACP biosynthesis, BioC-BioH pathway, malonyl-ACP => pimeloyl-ACP (module M00572, partly present):
10. Pimeloyl-[acyl-carrier protein] methyl ester => Pimeloyl-[acyl-carrier protein]. Pimeloyl-[acyl-carrier protein] methyl ester + H2O <=> Pimeloyl-[acyl-carrier protein] + Methanol (R09725, EC 3.1.1.85). Catalysed by pimeloyl-[acyl-carrier protein] methyl ester esterase: bioH (PXO_03628).

Ubiquinone biosynthesis, prokaryotes, chorismate (+ polyprenyl-PP) => ubiquinol (module M00117, partly present):
1. Chorismate <=> 4-Hydroxybenzoate. 4-Hydroxybenzoate + Pyruvate <=> Chorismate (R01302, EC 4.1.3.40). Catalysed by chorismate lyase / 3-hydroxybenzoate synthase: pigB (PXO_03739).
2. 4-Hydroxybenzoate + all-trans-Polyprenyl diphosphate => 4-Hydroxy-3-polyprenylbenzoate. all-trans-Polyprenyl diphosphate + 4-Hydroxybenzoate <=> 4-Hydroxy-3-polyprenylbenzoate + Diphosphate (R05000, EC 2.5.1.39). Catalysed by 4-hydroxybenzoate polyprenyltransferase: ubiA (PXO_02871).
3. 4-Hydroxy-3-polyprenylbenzoate => 2-Polyprenylphenol. Reaction R04985. No gene is listed for this step.
4. 2-Polyprenylphenol => 2-Polyprenyl-6-hydroxyphenol. Reaction R08768. No gene is listed for this step.
5. 2-Polyprenyl-6-hydroxyphenol => 2-Polyprenyl-6-methoxyphenol. 2-Polyprenyl-6-hydroxyphenol + S-Adenosyl-L-methionine <=> 2-Polyprenyl-6-methoxyphenol + S-Adenosyl-L-homocysteine (R08769, EC 2.1.1.222). Catalysed by 2-polyprenyl-6-hydroxyphenyl methylase / 3-demethylubiquinone-9 3-methyltransferase: ubiG (PXO_00379).
6. 2-Polyprenyl-6-methoxyphenol => 2-Methoxy-6-all-trans-polyprenyl-1,4-benzoquinol. 2-Polyprenyl-6-methoxyphenol + Oxygen <=> 2-Methoxy-6-all-trans-polyprenyl-1,4-benzoquinol + H2O (R12658, EC 1.14.13.-). Catalysed by 2-octaprenyl-6-methoxyphenol hydroxylase: ubiH (PXO_04638).
7. 2-Methoxy-6-all-trans-polyprenyl-1,4-benzoquinol => 5-Methoxy-2-methyl-3-(all-trans-polyprenyl)benzene-1,4-diol. S-Adenosyl-L-methionine + 2-Methoxy-6-all-trans-polyprenyl-1,4-benzoquinol <=> S-Adenosyl-L-homocysteine + 5-Methoxy-2-methyl-3-(all-trans-polyprenyl)benzene-1,4-diol (R09737, EC 2.1.1.201). Catalysed by demethylmenaquinone methyltransferase / 2-methoxy-6-polyprenyl-1,4-benzoquinol methylase: ubiE (PXO_04274).
8. 5-Methoxy-2-methyl-3-(all-trans-polyprenyl)benzene-1,4-diol => 3-Demethylubiquinol. 5-Methoxy-2-methyl-3-(all-trans-polyprenyl)benzene-1,4-diol + Reduced acceptor + Oxygen <=> 3-Demethylubiquinol + Acceptor + H2O (R12067, EC 1.14.99.60). Catalysed by 3-demethoxyubiquinol 3-hydroxylase: visC (PXO_04637); 3-demethoxyubiquinol 3-hydroxylase: PXO_04009.
9. 3-Demethylubiquinol => Ubiquinol. S-Adenosyl-L-methionine + 3-Demethylubiquinol <=> S-Adenosyl-L-homocysteine + Ubiquinol (R12657, EC 2.1.1.64). Catalysed by 2-polyprenyl-6-hydroxyphenyl methylase / 3-demethylubiquinone-9 3-methyltransferase: ubiG.

Cobalamin biosynthesis, cobyrinate a,c-diamide => cobalamin (module M00122, partly present):
1. Cob(II)yrinate a,c diamide => Adenosyl cobyrinate a,c diamide. 2 ATP + 2 Cob(II)yrinate a,c diamide + [Reduced NADPH---hemoprotein reductase] <=> 2 Triphosphate + 2 Adenosyl cobyrinate a,c diamide + [Oxidized NADPH---hemoprotein reductase] (R12184, EC 2.5.1.17). Catalysed by cob(I)alamin adenosyltransferase: PXO_04640; cob(I)alamin adenosyltransferase: cobO (PXO_02140).
2. Adenosyl cobyrinate a,c diamide => Adenosyl cobyrinate hexaamide. Reaction R05225. No gene is listed for this step.
3. Adenosyl cobyrinate hexaamide => Adenosyl cobinamide. Reaction R07302. No gene is listed for this step.
4. Adenosyl cobinamide => Adenosyl cobinamide phosphate. Adenosyl cobinamide + ATP <=> Adenosyl cobinamide phosphate + ADP (R05221, EC 2.7.1.156). Catalysed by adenosylcobinamide kinase / adenosylcobinamide-phosphate guanylyltransferase: cobU (PXO_05703). Alternatively: Adenosyl cobinamide + GTP <=> Adenosyl cobinamide phosphate + GDP (R06558, EC 2.7.1.156). Catalysed by adenosylcobinamide kinase / adenosylcobinamide-phosphate guanylyltransferase: cobU.
5. Adenosyl cobinamide phosphate => Adenosine-GDP-cobinamide. Adenosyl cobinamide phosphate + GTP <=> Adenosine-GDP-cobinamide + Diphosphate (R05222, EC 2.7.7.62). Catalysed by adenosylcobinamide kinase / adenosylcobinamide-phosphate guanylyltransferase: cobU.
6. New starting compound: Dimethylbenzimidazole => N1-(5-Phospho-alpha-D-ribosyl)-5,6-dimethylbenzimidazole. Nicotinate D-ribonucleotide + Dimethylbenzimidazole <=> Nicotinate + N1-(5-Phospho-alpha-D-ribosyl)-5,6-dimethylbenzimidazole + H+ (R04148, EC 2.4.2.21). Catalysed by nicotinate-nucleotide--dimethylbenzimidazole phosphoribosyltransferase: PXO_01924.
7. N1-(5-Phospho-alpha-D-ribosyl)-5,6-dimethylbenzimidazole => alpha-Ribazole. N1-(5-Phospho-alpha-D-ribosyl)-5,6-dimethylbenzimidazole + H2O <=> alpha-Ribazole + Orthophosphate (R04594, EC 3.1.3.73). Catalysed by alpha-ribazole phosphatase: PXO_01925.
8. Adenosine-GDP-cobinamide + alpha-Ribazole => Cobamide coenzyme. Cobamide coenzyme + GMP <=> Adenosine-GDP-cobinamide + alpha-Ribazole (R05223, EC 2.7.8.26). Catalysed by adenosylcobinamide-GDP ribazoletransferase: cobS (PXO_01926).

NAD biosynthesis, tryptophan => quinolinate => NAD (module M00912, partly present):
1. L-Tryptophan => L-Formylkynurenine. L-Tryptophan + Oxygen <=> L-Formylkynurenine (R00678, EC 1.13.11.11). Catalysed by tryptophan 2,3-dioxygenase: PXO_04220.
2. L-Formylkynurenine => L-Kynurenine. Reaction R01959. No gene is listed for this step.
3. L-Kynurenine => 3-Hydroxy-L-kynurenine. L-Kynurenine + Oxygen + NADPH + H+ <=> 3-Hydroxy-L-kynurenine + NADP+ + H2O (R01960, EC 1.14.13.9). Catalysed by kynurenine 3-monooxygenase: PXO_00760.
4. 3-Hydroxy-L-kynurenine => 3-Hydroxyanthranilate. 3-Hydroxy-L-kynurenine + H2O <=> 3-Hydroxyanthranilate + L-Alanine (R02668, EC 3.7.1.3). Catalysed by kynureninase: kynU (PXO_00758).
5. 3-Hydroxyanthranilate => 2-Amino-3-carboxymuconate semialdehyde. 3-Hydroxyanthranilate + Oxygen <=> 2-Amino-3-carboxymuconate semialdehyde (R02665, EC 1.13.11.6). Catalysed by 3-hydroxyanthranilate 3,4-dioxygenase: PXO_00755.
6. 2-Amino-3-carboxymuconate semialdehyde => Quinolinate. Quinolinate + H2O <=> 2-Amino-3-carboxymuconate semialdehyde (R04293). Non-enzymatic.
7. Quinolinate => Nicotinate D-ribonucleotide. Nicotinate D-ribonucleotide + Diphosphate + CO2 <=> Quinolinate + 5-Phospho-alpha-D-ribose 1-diphosphate (R03348, EC 2.4.2.19). Catalysed by nicotinate-nucleotide pyrophosphorylase (carboxylating): nadC (PXO_01310).
8. Nicotinate D-ribonucleotide => Deamino-NAD+. ATP + Nicotinate D-ribonucleotide <=> Diphosphate + Deamino-NAD+ (R03005, EC 2.7.7.18). Catalysed by nicotinate-nucleotide adenylyltransferase: nadD (PXO_01877).
9. Deamino-NAD+ => NAD+. ATP + Deamino-NAD+ + L-Glutamine + H2O <=> AMP + Diphosphate + NAD+ + L-Glutamate (R00257, EC 6.3.5.1). Catalysed by NAD+ synthase (glutamine-hydrolysing): PXO_04876.

De novo pyrimidine biosynthesis, glutamine (+ PRPP) => UMP (module M00051, partly present):
1. L-Glutamine => Carbamoyl phosphate. 2 ATP + L-Glutamine + HCO3- + H2O <=> 2 ADP + Orthophosphate + L-Glutamate + Carbamoyl phosphate (R00575, EC 6.3.5.5). Catalysed by carbamoyl-phosphate synthase large subunit: carB (PXO_00086); carbamoyl-phosphate synthase small subunit: carA (PXO_00088).
2. Carbamoyl phosphate => N-Carbamoyl-L-aspartate. Carbamoyl phosphate + L-Aspartate <=> Orthophosphate + N-Carbamoyl-L-aspartate (R01397, EC 2.1.3.2). Catalysed by aspartate carbamoyltransferase catalytic subunit: pyrB (PXO_02002).
3. N-Carbamoyl-L-aspartate => (S)-Dihydroorotate. (S)-Dihydroorotate + H2O <=> N-Carbamoyl-L-aspartate (R01993, EC 3.5.2.3). Catalysed by dihydroorotase: PXO_00361.
4. (S)-Dihydroorotate => Orotate. (S)-Dihydroorotate + Quinone <=> Orotate + Hydroquinone (R01868, EC 1.3.5.2). Catalysed by dihydroorotate dehydrogenase: pyrD (PXO_00808).
5. Orotate + 5-Phospho-alpha-D-ribose 1-diphosphate => Orotidine 5'-phosphate. Orotidine 5'-phosphate + Diphosphate <=> Orotate + 5-Phospho-alpha-D-ribose 1-diphosphate (R01870, EC 2.4.2.10). Catalysed by orotate phosphoribosyltransferase: pyrE (PXO_02932).
6. Orotidine 5'-phosphate => UMP. Orotidine 5'-phosphate <=> UMP + CO2 (R00965, EC 4.1.1.23). Catalysed by orotidine-5'-phosphate decarboxylase: pyrF (PXO_03614).

Thiamine biosynthesis, prokaryotes, AIR (+ DXP/tyrosine) => TMP/TPP (module M00127, partly present):
1. Sulfur-carrier protein => Adenylyl-[sulfur-carrier protein]. Reaction R07459. No gene is listed for this step.
2. Adenylyl-[sulfur-carrier protein] => Thiocarboxy-[sulfur-carrier protein]. Reaction R07461. No gene is listed for this step.
3. New starting compound: L-Tyrosine => Iminoglycine. Reaction R10246. No gene is listed for this step.
4. 1-Deoxy-D-xylulose 5-phosphate + Iminoglycine + Thiocarboxy-[sulfur-carrier protein] => 2-[(2R,5Z)-2-Carboxy-4-methylthiazol-5(2H)-ylidene]ethyl phosphate. 1-Deoxy-D-xylulose 5-phosphate + Iminoglycine + Thiocarboxy-[sulfur-carrier protein] <=> 2-[(2R,5Z)-2-Carboxy-4-methylthiazol-5(2H)-ylidene]ethyl phosphate + Sulfur-carrier protein + 2 H2O (R10247, EC 2.8.1.10). Catalysed by thiazole synthase: thiG (PXO_01841).
5. 2-[(2R,5Z)-2-Carboxy-4-methylthiazol-5(2H)-ylidene]ethyl phosphate => 2-(2-Carboxy-4-methylthiazol-5-yl)ethyl phosphate. Reaction R09977. No gene is listed for this step.
6. New starting compound: Aminoimidazole ribotide => 4-Amino-2-methyl-5-(phosphooxymethyl)pyrimidine. Aminoimidazole ribotide + S-Adenosyl-L-methionine <=> 4-Amino-2-methyl-5-(phosphooxymethyl)pyrimidine + 5'-Deoxyadenosine + L-Methionine + Formate + CO (R03472, EC 4.1.99.17). Catalysed by phosphomethylpyrimidine synthase: thiC (PXO_02603).
7. 4-Amino-2-methyl-5-(phosphooxymethyl)pyrimidine => 4-Amino-5-hydroxymethyl-2-methylpyrimidine diphosphate. ATP + 4-Amino-2-methyl-5-(phosphooxymethyl)pyrimidine <=> ADP + 4-Amino-5-hydroxymethyl-2-methylpyrimidine diphosphate (R04509, EC 2.7.4.7). Catalysed by hydroxymethylpyrimidine/phosphomethylpyrimidine kinase: thiD (PXO_00132).
8. 4-Amino-5-hydroxymethyl-2-methylpyrimidine diphosphate + 2-(2-Carboxy-4-methylthiazol-5-yl)ethyl phosphate => Thiamin monophosphate. 4-Amino-5-hydroxymethyl-2-methylpyrimidine diphosphate + 2-(2-Carboxy-4-methylthiazol-5-yl)ethyl phosphate <=> Thiamin monophosphate + Diphosphate + CO2 (R10712, EC 2.5.1.3). Catalysed by thiamine-phosphate pyrophosphorylase: thiE (PXO_02388).
9. Thiamin monophosphate => Thiamin diphosphate. ATP + Thiamin monophosphate <=> ADP + Thiamin diphosphate (R00617, EC 2.7.4.16). Catalysed by thiamine-monophosphate kinase: thiL (PXO_04395).

Pyridoxal phosphate biosynthesis, erythrose-4P => pyridoxal-P (module M00124, partly present):
1. D-Erythrose 4-phosphate <=> 4-Phospho-D-erythronate. Reaction R01825. No gene is listed for this step.
2. 4-Phospho-D-erythronate <=> 2-Oxo-3-hydroxy-4-phosphobutanoate. Reaction R04210. No gene is listed for this step.
3. 2-Oxo-3-hydroxy-4-phosphobutanoate <=> O-Phospho-4-hydroxy-L-threonine. O-Phospho-4-hydroxy-L-threonine + 2-Oxoglutarate <=> 2-Oxo-3-hydroxy-4-phosphobutanoate + L-Glutamate (R05085, EC 2.6.1.52). Catalysed by phosphoserine aminotransferase: serC (PXO_00717).
4. O-Phospho-4-hydroxy-L-threonine => 2-Amino-3-oxo-4-phosphonooxybutyrate. O-Phospho-4-hydroxy-L-threonine + NAD+ <=> 2-Amino-3-oxo-4-phosphonooxybutyrate + NADH + H+ (R05681, EC 1.1.1.262). Catalysed by 4-hydroxythreonine-4-phosphate dehydrogenase: pdxA (PXO_04644).
5. 2-Amino-3-oxo-4-phosphonooxybutyrate => 3-Amino-2-oxopropyl phosphate. 2-Amino-3-oxo-4-phosphonooxybutyrate <=> 3-Amino-2-oxopropyl phosphate + CO2 (R07406, EC 1.1.1.262). Catalysed by 4-hydroxythreonine-4-phosphate dehydrogenase: pdxA.
6. 3-Amino-2-oxopropyl phosphate => Pyridoxine phosphate. 3-Amino-2-oxopropyl phosphate + 1-Deoxy-D-xylulose 5-phosphate <=> Pyridoxine phosphate + Orthophosphate + 2 H2O (R05838, EC 2.6.99.2). Catalysed by pyridoxine 5-phosphate synthase: pdxJ (PXO_03472).
7. Pyridoxine phosphate => Pyridoxal phosphate. Pyridoxine phosphate + Oxygen <=> Hydrogen peroxide + Pyridoxal phosphate (R00278, EC 1.4.3.5). Catalysed by pyridoxamine 5'-phosphate oxidase: PXO_02183.

C1-unit interconversion, prokaryotes (module M00140, partly present):
1. Tetrahydrofolate => 5,10-Methylenetetrahydrofolate. 5,10-Methylenetetrahydrofolate + Glycine + H2O <=> Tetrahydrofolate + L-Serine (R00945, EC 2.1.2.1). Catalysed by glycine hydroxymethyltransferase: glyA (PXO_04405).
2. 5,10-Methylenetetrahydrofolate <=> 5,10-Methenyltetrahydrofolate. 5,10-Methylenetetrahydrofolate + NADP+ <=> 5,10-Methenyltetrahydrofolate + NADPH (R01220, EC 1.5.1.5). Catalysed by methylenetetrahydrofolate dehydrogenase (NADP+) / methenyltetrahydrofolate cyclohydrolase: folD (PXO_00904).
3. 5,10-Methenyltetrahydrofolate <=> 10-Formyltetrahydrofolate. 5,10-Methenyltetrahydrofolate + H2O <=> 10-Formyltetrahydrofolate + H+ (R01655, EC 3.5.4.9). Catalysed by methylenetetrahydrofolate dehydrogenase (NADP+) / methenyltetrahydrofolate cyclohydrolase: folD.
4. 10-Formyltetrahydrofolate => Tetrahydrofolate. Reaction R00943. No gene is listed for this step.

Further reactions:
1,4-Dihydroxy-2-naphthoyl-CoA => 1,4-Dihydroxy-2-naphthoate. 1,4-Dihydroxy-2-naphthoyl-CoA + H2O <=> 1,4-Dihydroxy-2-naphthoate + CoA (R07262, EC 3.1.2.28). Catalysed by 1,4-dihydroxy-2-naphthoyl-CoA hydrolase: ydiI (PXO_03576).
Demethylmenaquinol => Menaquinol. Demethylmenaquinol + S-Adenosyl-L-methionine <=> Menaquinol + S-Adenosyl-L-homocysteine (R09736, EC 2.1.1.163). Catalysed by demethylmenaquinone methyltransferase / 2-methoxy-6-polyprenyl-1,4-benzoquinol methylase: ubiE.
Coproporphyrin III => Fe-coproporphyrin III. Fe-coproporphyrin III + 2 H+ <=> Coproporphyrin III + Fe2+ (R11329, EC 4.99.1.9). Catalysed by protoporphyrin/coproporphyrin ferrochelatase: hemH.
D-Glucose 1-phosphate => UDP-glucose. UTP + D-Glucose 1-phosphate <=> Diphosphate + UDP-glucose (R00289, EC 2.7.7.9). Catalysed by UTP--glucose-1-phosphate uridylyltransferase: PXO_00897.
UDP-glucose => UDP-glucuronate. UDP-glucose + H2O + 2 NAD+ <=> UDP-glucuronate + 2 NADH + 2 H+ (R00286, EC 1.1.1.22). Catalysed by UDPglucose 6-dehydrogenase: PXO_01224.
L-Gulonate => L-Gulono-1,4-lactone. L-Gulono-1,4-lactone + H2O <=> L-Gulonate (R02933, EC 3.1.1.17). Catalysed by gluconolactonase: PXO_03689.
Thiamin monophosphate => Thiamine. Thiamin monophosphate + H2O <=> Thiamine + Orthophosphate (R02135, EC 3.1.3.1). Catalysed by alkaline phosphatase: PXO_01900.
3-Aminopropanal => beta-Alanine. 3-Aminopropanal + NAD+ + H2O <=> beta-Alanine + NADH + H+ (R00904, EC 1.2.1.3). Catalysed by aldehyde dehydrogenase (NAD+): PXO_04627.
8-Amino-7-(carboxyamino)nonanoate => Dethiobiotin. 8-Amino-7-(carboxyamino)nonanoate + ATP <=> Dethiobiotin + ADP + Orthophosphate (R12934, EC 6.3.3.3). Catalysed by dethiobiotin synthetase: bioD.
Phylloquinone => Phylloquinol. Phylloquinone + NADH + H+ <=> Phylloquinol + NAD+ (R03816, EC 1.6.5.2). Catalysed by NAD(P)H dehydrogenase (quinone): PXO_03044, PXO_04556; NAD(P)H dehydrogenase (quinone): PXO_03749.
Heme => Heme O. Heme + H2O + trans,trans-Farnesyl diphosphate <=> Heme O + Diphosphate (R07411, EC 2.5.1.141). Catalysed by heme o synthase: cyoE (PXO_04028).
Heme O => Heme A. Heme O + H2O + 2 Acceptor <=> Heme A + 2 Reduced acceptor (R07412, EC 1.17.99.9). Catalysed by heme a synthase: PXO_04027.
GTP => 7,8-Dihydroneopterin 3'-triphosphate. GTP + H2O <=> 7,8-Dihydroneopterin 3'-triphosphate + Formate (R00424, EC 3.5.4.16). Catalysed by GTP cyclohydrolase IA: folE; GTP cyclohydrolase IB: PXO_00695.
7,8-Dihydroneopterin 3'-triphosphate => 6-Pyruvoyltetrahydropterin. 7,8-Dihydroneopterin 3'-triphosphate <=> 6-Pyruvoyltetrahydropterin + Triphosphate (R04286, EC 4.2.3.12). Catalysed by 6-pyruvoyltetrahydropterin/6-carboxytetrahydropterin synthase: PXO_03145.
4-Methyl-5-(2-phosphooxyethyl)thiazole + 4-Amino-5-hydroxymethyl-2-methylpyrimidine diphosphate => Thiamin monophosphate. 4-Amino-5-hydroxymethyl-2-methylpyrimidine diphosphate + 4-Methyl-5-(2-phosphooxyethyl)thiazole <=> Diphosphate + Thiamin monophosphate (R03223, EC 2.5.1.3). Catalysed by thiamine-phosphate pyrophosphorylase: thiE.
Menaquinone => Menaquinol. Menaquinone + H+ + NADH <=> Menaquinol + NAD+ (R02964, EC 1.6.5.2). Catalysed by NAD(P)H dehydrogenase (quinone): PXO_03044, PXO_04556; NAD(P)H dehydrogenase (quinone): PXO_03749.
NAD+ => NADP+. ATP + NAD+ <=> ADP + NADP+ (R00104, EC 2.7.1.23). Catalysed by NAD+ kinase: PXO_00767.
Dihydrofolate <=> Folate. Dihydrofolate + NAD+ <=> Folate + NADH + H+ (R02235, EC 1.5.1.3). Catalysed by dihydrofolate reductase: folA.
Folate => Tetrahydrofolate. Tetrahydrofolate + 2 NAD+ <=> Folate + 2 NADH + 2 H+ (R00937, EC 1.5.1.3). Catalysed by dihydrofolate reductase: folA.
Tetrahydrofolate <=> THF-L-glutamate. ATP + Tetrahydrofolate + L-Glutamate <=> ADP + Orthophosphate + THF-L-glutamate (R00942, EC 6.3.2.17). Catalysed by dihydrofolate synthase / folylpolyglutamate synthase: folylpolyglutamate synthase.
Folate => Tetrahydrofolate. Tetrahydrofolate + 2 NADP+ <=> Folate + 2 NADPH + 2 H+ (R00940, EC 1.5.1.3). Catalysed by dihydrofolate reductase: folA.
Dihydrofolate <=> Folate. Dihydrofolate + NADP+ <=> Folate + NADPH + H+ (R02236, EC 1.5.1.3). Catalysed by dihydrofolate reductase: folA.
UDP-glucuronate <=> UDP-D-galacturonate (R01385, EC 5.1.3.6). Catalysed by UDP-glucuronate 4-epimerase: PXO_02926.
4-Amino-5-hydroxymethyl-2-methylpyrimidine => 4-Amino-2-methyl-5-(phosphooxymethyl)pyrimidine. ATP + 4-Amino-5-hydroxymethyl-2-methylpyrimidine <=> ADP + 4-Amino-2-methyl-5-(phosphooxymethyl)pyrimidine (R03471, EC 2.7.1.49). Catalysed by hydroxymethylpyrimidine/phosphomethylpyrimidine kinase: thiD.
Enzyme N6-(dihydrolipoyl)lysine <=> Enzyme N6-(lipoyl)lysine. Enzyme N6-(dihydrolipoyl)lysine + NAD+ <=> Enzyme N6-(lipoyl)lysine + NADH + H+ (R07618, EC 1.8.1.4). Catalysed by dihydrolipoyl dehydrogenase: lpdA (PXO_01196), lpdA (PXO_03103).
Pyridoxal <=> Pyridoxal phosphate. ATP + Pyridoxal <=> ADP + Pyridoxal phosphate (R00174, EC 2.7.1.35). Catalysed by pyridoxine kinase: PXO_01187.
L-Methionine => S-Adenosyl-L-methionine. Orthophosphate + Diphosphate + S-Adenosyl-L-methionine <=> ATP + L-Methionine + H2O (R00177, EC 2.5.1.6). Catalysed by S-adenosylmethionine synthetase: metK (PXO_04686).
Cob(I)alamin => Cobamide coenzyme. ATP + Cob(I)alamin <=> Triphosphate + Cobamide coenzyme (R01492, EC 2.5.1.17). Catalysed by cob(I)alamin adenosyltransferase: PXO_04640; cob(I)alamin adenosyltransferase: cobO.
Biopterin => Tetrahydrobiopterin. Tetrahydrobiopterin + 2 NADP+ <=> Biopterin + 2 NADPH + 2 H+ (R01812, EC 1.5.1.33). Catalysed by pteridine reductase: PXO_04308.
Pyridoxine <=> Pyridoxine phosphate. ATP + Pyridoxine <=> ADP + Pyridoxine phosphate (R01909, EC 2.7.1.35). Catalysed by pyridoxine kinase: PXO_01187.
3-(4-Hydroxyphenyl)pyruvate => Homogentisate. 3-(4-Hydroxyphenyl)pyruvate + Oxygen <=> Homogentisate + CO2 (R02521, EC 1.13.11.27). Catalysed by 4-hydroxyphenylpyruvate dioxygenase: hppD (PXO_04216).
Biopterin => 7,8-Dihydrobiopterin. 7,8-Dihydrobiopterin + NADP+ <=> Biopterin + NADPH + H+ (R12644, EC 1.5.1.33). Catalysed by pteridine reductase: PXO_04308.
7,8-Dihydrobiopterin => Tetrahydrobiopterin. Tetrahydrobiopterin + NADP+ <=> 7,8-Dihydrobiopterin + NADPH + H+ (R11765, EC 1.5.1.3, 1.5.1.33). Catalysed by dihydrofolate reductase: folA; pteridine reductase: PXO_04308.
THF-polyglutamate <=> THF-polyglutamate. ATP + THF-polyglutamate(n) + L-Glutamate <=> ADP + Orthophosphate + THF-polyglutamate(n+1) (R04241, EC 6.3.2.17). Catalysed by dihydrofolate synthase / folylpolyglutamate synthase: folylpolyglutamate synthase.

Modules complete in this genome:
Riboflavin biosynthesis, plants and bacteria, GTP => riboflavin/FMN/FAD (M00125)
Tetrahydrofolate biosynthesis, GTP => THF (M00126)
Adenine ribonucleotide biosynthesis, IMP => ADP,ATP (M00049)
Pyrimidine ribonucleotide biosynthesis, UMP => UDP/UTP,CDP/CTP (M00052)
Glutathione biosynthesis, glutamate => glutathione (M00118)
Pantothenate biosynthesis, valine/L-aspartate => pantothenate (M00119)
Coenzyme A biosynthesis, pantothenate => CoA (M00120)
Heme biosynthesis, plants and bacteria, glutamate => heme (M00121)
Biotin biosynthesis, pimeloyl-ACP/CoA => biotin (M00123)
Siroheme biosynthesis, glutamyl-tRNA => siroheme (M00846)
Lipoic acid biosynthesis, plants and bacteria, octanoyl-ACP => dihydrolipoyl-E2/H (M00881)
Molybdenum cofactor biosynthesis, GTP => molybdenum cofactor (M00880)
